Folate Metabolism in Bacillus subtilis subsp. subtilis str. 168
Subsystem of SuH2_transposed_filled_constrained (YahyaFarooqi/AntiGEM), a genome-scale metabolic model of Bacillus subtilis subsp. subtilis str. 168. It holds 8 reactions and 10 genes.
The model file names no subsystems; reactions are grouped by the subsystem or pathway that their identifiers have in BiGG, VMH, KEGG or MetaCyc, so a group may be only a fragment of its pathway.

- 2-Amino-4-hydroxy-6-(erythro-1,2,3-trihydroxypropyl)dihydropteridine triphosphate + 3 H2O → Dihydroneopterin + 2 H+ + 3 Phosphate in the cytosol. Alkaline phosphatase  Dihydroneopterin (EC 3.1.3.1), encoded by phoA [BSU09410] or phoB [BSU05740].
- Glycolaldehyde + H2O + NAD+ → Glycolate + 2 H+ + NADH in the cytosol. Glycolaldehyde dehydrogenase (EC 1.2.1.21), encoded by aldY [BSU38830] or aldX [BSU39860] or dhaS [BSU19310].
- 2 Amino 4 hydroxy 6 hydroxymethyl 7 8 dihydropteridine + ATP → 2 Amino 4 hydroxy 6 hydroxymethyl 7 8 dihydropteridine diphosphate + AMP + H+ in the cytosol. 2-amino-4-hydroxy-6-hydroxymethyldihydropteridine diphosphokinase, encoded by folK [BSU00790].
- 2 Amino 4 hydroxy 6 hydroxymethyl 7 8 dihydropteridine diphosphate + 4-Aminobenzoate → Dihydropteroate + Diphosphate in the cytosol. Dihydropteroate synthase (EC 2.5.1.15), encoded by folP [BSU00770].
- 5,10-Methylenetetrahydrofolate + NADP+ ⇌ 5,10-Methenyltetrahydrofolate + NADPH in the cytosol. Methylenetetrahydrofolate dehydrogenase (NADP) (EC 1.5.1.5), encoded by folD [BSU24310].
- H2O + 5,10-Methenyltetrahydrofolate ⇌ 10-Formyltetrahydrofolate + H+ in the cytosol. Methenyltetrahydrofolate cyclohydrolase (EC 3.5.4.9, 1.5.1.15), encoded by folD [BSU24310].
- 10-Formyltetrahydrofolate + H2O → Formate + H+ + 5,6,7,8-Tetrahydrofolate in the cytosol. Formyltetrahydrofolate deformylase (EC 3.5.1.10), encoded by purU [BSU13110].
- 2 H+ + 5,10-Methylenetetrahydrofolate + NADPH → 5-Methyltetrahydrofolate + NADP+ in the cytosol. 5 10 methylenetetrahydrofolatereductase  NADPH (EC 1.5.1.20), encoded by samT [BSU11010].

Genes: folP, phoA, phoB, aldY, aldX, dhaS, purU, folK, folD, samT